Nucleotide interconversion in Enterococcus faecalis 7330948 5
Subsystem of AGORA2 Enterococcus faecalis 7330948 5, a genome-scale metabolic model of Enterococcus faecalis 7330948 5, version 2.01. It holds 70 reactions and 35 genes.

reaction | equation | compartment | EC | gene rule | PMID
23PDE2: 2,3-Cyclic UMP 3-nucleotidohydrolase | 2,3-cyclic UMP(1-) + H2O -> 3-UMP(2-) + H+ | cytosol | 3.1.4.16 | QA3_RS16440 or QA3_RS15860 | -
23PDE4: 2,3-Cyclic CMP 3-nucleotidohydrolase | 2,3-Cyclic CMP + H2O -> 3-cmp + H+ | cytosol | 3.1.4.16 | QA3_RS16440 or QA3_RS15860 | -
23PDE7: 2,3-Cyclic AMP 3-nucleotidohydrolase | 2,3-Cyclic AMP + H2O -> 3-AMP(2-) + H+ | cytosol | 3.1.4.16 | QA3_RS15860 or QA3_RS16440 | -
23PDE9: 2,3-Cyclic GMP 3-nucleotidohydrolase | 2,3-Cyclic GMP + H2O -> 3-GMP + H+ | cytosol | 3.1.4.16 | QA3_RS16440 or QA3_RS15860 | -
ADK1: Adenylate Kinase | AMP + ATP <-> 2 ADP | cytosol | 2.7.4.3 | 1151204.3.2654_17.peg | -
ADK2: adenylate kinase (Inorganic triphosphate) | AMP + triphosphate(5-) <-> ADP + Diphosphate | cytosol | 2.7.4.3 | QA3_RS16965 | -
ADK3: Adentylate Kinase (GTP) | AMP + GTP <-> ADP + GDP | cytosol | 2.7.4.10, 2.7.4.4 | 1151204.3.2654_17.peg | -
ADNCYC: Adenylate Cyclase | ATP -> 3,5-cyclic AMP(1-) + Diphosphate | cytosol | 4.6.1.1 | QA3_RS09730 or QA3_RS09730 | -
ADPRDP: ADPribose Diphosphatase | ADPribose + H2O -> AMP + 2 H+ + alpha-D-Ribose 5-phosphate | cytosol | 3.6.1.13 | QA3_RS09850 | -
BPNT: 3, 5-Bisphosphate Nucleotidase | H2O + adenosine 3,5-bismonophosphate(4-) -> AMP + phosphate | cytosol | 3.1.3.7, 3.1.3.97 | - | -
CYTDK1: ATPcytidine 5-Phosphotransferase | ATP + Cytidine -> ADP + CMP + H+ | cytosol | 2.7.1.213, 2.7.1.48 | QA3_RS13035 | -
CYTDK2: cytidine kinase (GTP) | Cytidine + GTP -> CMP + GDP + H+ | cytosol | 2.7.1.213, 2.7.1.48 | QA3_RS13035 | -
CYTK1: Cytidylate Kinase (CMP) | ATP + CMP <-> ADP + CDP | cytosol | 2.7.4.14, 2.7.4.25 | QA3_RS05500 | -
ADK5: adenylate kinase (CTP) | AMP + CTP <-> ADP + CDP | cytosol | - | 1151204.3.2654_17.peg | -
NDPK3: Nucleoside-Diphosphate Kinase (ATP:CDP) | ATP + CDP <-> ADP + CTP | cytosol | 2.7.4.6 | QA3_RS14145 | -
RNTR3: ribonucleoside-triphosphate reductase (CTP) | CTP + Reduced thioredoxin -> dCTP + H2O + Oxidized thioredoxin | cytosol | 1.17.4.2 | QA3_RS10105 | -
ADK8: adenylate kinase (dCTP) | AMP + dCTP <-> ADP + dCDP | cytosol | - | 1151204.3.2654_17.peg | -
CYTK2: Cytidylate Kinase (dCMP) | ATP + dCMP <-> ADP + dCDP | cytosol | 2.7.4.13, 2.7.4.14, 2.7.4.25 | QA3_RS05500 | -
NDPK7: Nucleoside-Diphosphate Kinase (ATP:dCDP) | ATP + dCDP <-> ADP + dCTP | cytosol | 2.7.4.6 | QA3_RS14145 | -
RNDR3: Ribonucleoside-Diphosphate Reductase (CDP) | CDP + Reduced thioredoxin -> dCDP + H2O + Oxidized thioredoxin | cytosol | 1.17.4.1 | QA3_RS11310 and (QA3_RS05200 or QA3_RS11320) and QA3_RS11315 | -
DURIK1: Deoxyuridine Kinase (ATP:Deoxyuridine) | ATP + Deoxyuridine -> ADP + dUMP + H+ | cytosol | 2.7.1.145, 2.7.1.21 | QA3_RS09195 | -
TMDS: Thymidylate Synthase | dUMP + 5,10-Methylenetetrahydrofolate -> 7,8-Dihydrofolate + dTMP | cytosol | 2.1.1.45 | 1151204.3.444_20.peg | -
DTMPK: DTMP Kinase | ATP + dTMP -> ADP + dTDP | cytosol | 2.7.4.12, 2.7.4.13, 2.7.4.9 | QA3_RS10155 | -
ADK10: adenylate kinase (dTTP) | AMP + dTTP <-> ADP + dTDP | cytosol | - | 1151204.3.2654_17.peg | -
NDPK4: Nucleoside-Diphosphate Kinase (ATP:dTDP) | ATP + dTDP <-> ADP + dTTP | cytosol | 2.7.4.6 | QA3_RS14145 | -
DURIPP: Deoxyuridine Phosphorylase | Deoxyuridine + phosphate <-> 2-Deoxy-D-ribose 1-phosphate + uracil | cytosol | 2.4.2.1, 2.4.2.2, 2.4.2.3, 2.4.2.4 | (QA3_RS16775 or QA3_RS16780) or QA3_RS16725 | -
INSH: Inosine hydrolase | H2O + Inosine -> Hypoxanthine + D-ribose | cytosol | 3.2.2.8 | QA3_RS07120 | -
HXAND: hypoxanthine dehydrogenase | H2O + Hypoxanthine + NAD+ -> H+ + NADH + Xanthine | cytosol | 1.17.1.4 | QA3_RS09265 or QA3_RS09265 | -
PUNP7: Purine-Nucleoside Phosphorylase (Xanthosine) | phosphate + xanthosine <-> alpha-D-Ribose 1-phosphate + Xanthine | cytosol | 2.4.2.-, 2.4.2.1 | QA3_RS16780 or QA3_RS16775 | -
PUNP1: Purine-Nucleoside Phosphorylase (Adenosine) | Adenosine + phosphate <-> Adenine + alpha-D-Ribose 1-phosphate | cytosol | 2.4.2.1 | QA3_RS16775 or QA3_RS16780 | -
ADD: adenine deaminase | Adenine + H2O + H+ -> Hypoxanthine + Ammonium | cytosol | 3.5.4.2 | QA3_RS04225 | -
NDPK1: Nucleoside-Diphosphate Kinase (ATP:GDP) | ATP + GDP <-> ADP + GTP | cytosol | 2.7.4.6 | QA3_RS14145 | -
NDPK2: Nucleoside-Diphosphate Kinase (ATP:UDP) | ATP + UDP <-> ADP + UTP | cytosol | 2.7.4.6 | 1151204.3.2100_16.peg | -
CTPS1: CTP Synthase (NH3) | ATP + Ammonium + UTP -> ADP + CTP + 2 H+ + phosphate | cytosol | 6.3.4.2 | QA3_RS03860 | -
CYTDK4: UTPcytidine 5-phosphotransferase | Cytidine + UTP -> CMP + H+ + UDP | cytosol | 2.7.1.48 | QA3_RS13035 | -
RNTR4: ribonucleoside-triphosphate reductase (UTP) | Reduced thioredoxin + UTP -> dUTP + H2O + Oxidized thioredoxin | cytosol | 1.17.4.2 | QA3_RS10105 | -
ADK11: adenylate kinase (dUTP) | AMP + dUTP <-> ADP + dUDP | cytosol | - | 1151204.3.2654_17.peg | -
NDPK6: Nucleoside-Diphosphate Kinase (ATP:dUDP) | ATP + dUDP <-> ADP + dUTP | cytosol | 2.7.4.6 | QA3_RS14145 | -
UTPATPT: Uridine triphosphate:AMP phosphotransferase | AMP + UTP <-> ADP + UDP | cytosol | 2.7.4.10 | 1151204.3.2654_17.peg | -
NTD7: 5-Nucleotidase (AMP) | AMP + H2O -> Adenosine + phosphate | cytosol | 3.1.3.5 | QA3_RS16440 | -
RNDR1: Ribonucleoside-Diphosphate Reductase (ADP) | ADP + Reduced thioredoxin -> dADP + H2O + Oxidized thioredoxin | cytosol | 1.17.4.1 | (QA3_RS05200 or QA3_RS11320) and QA3_RS11315 and QA3_RS11310 | -
ADK7: adenylate kinase (dATP) | AMP + dATP <-> ADP + dADP | cytosol | - | 1151204.3.2654_17.peg | -
GK2: guanylate kinase (GMPdATP) | dATP + GMP <-> dADP + GDP | cytosol | 2.7.4.8 | QA3_RS14900 or QA3_RS09385 | -
NDPK8: Nucleoside-Diphosphate Kinase (ATP:dADP) | ATP + dADP <-> ADP + dATP | cytosol | 2.7.4.6 | QA3_RS14145 | -
r0345: ATP:AMP Phosphotransferase Ec:2.7.4.11 | ATP + dAMP(2-) <-> ADP + dADP | cytosol | 2.7.4.11 | QA3_RS16965 | -
RNDR2: Ribonucleoside-Diphosphate Reductase (GDP) | GDP + Reduced thioredoxin -> dGDP + H2O + Oxidized thioredoxin | cytosol | 1.17.4.1 | QA3_RS11315 and (QA3_RS05200 or QA3_RS11320) and QA3_RS11310 | -
ADK9: adenylate kinase (dGTP) | AMP + dGTP <-> ADP + dGDP | cytosol | - | 1151204.3.2654_17.peg | -
DGK1: Deoxyguanylate Kinase (dGMP:ATP) | ATP + dGMP <-> ADP + dGDP | cytosol | 2.7.4.12, 2.7.4.13, 2.7.4.8 | QA3_RS14900 or QA3_RS09385 | -
NDPK5: Nucleoside-Diphosphate Kinase (ATP:dGDP) | ATP + dGDP <-> ADP + dGTP | cytosol | 2.7.4.6 | QA3_RS14145 | -
RNDR4: Ribonucleoside-Diphosphate Reductase (UDP) | Reduced thioredoxin + UDP -> dUDP + H2O + Oxidized thioredoxin | cytosol | 1.17.4.1 | QA3_RS11310 and QA3_RS11315 and (QA3_RS05200 or QA3_RS11320) | -
RNTR1: ribonucleoside-triphosphate reductase (ATP) | ATP + Reduced thioredoxin -> dATP + H2O + Oxidized thioredoxin | cytosol | 1.17.4.2 | QA3_RS10105 | -
RNTR2: ribonucleoside-triphosphate reductase (GTP) | GTP + Reduced thioredoxin -> dGTP + H2O + Oxidized thioredoxin | cytosol | 1.17.4.2 | QA3_RS10105 | -
TMDK1: Thymidine Kinase (ATP:Thymidine) | ATP + Thymidine -> ADP + dTMP + H+ | cytosol | 2.7.1.145, 2.7.1.21 | QA3_RS09195 | -
URIDK1: uridylate kinase (UMP) | ATP + UMP -> ADP + UDP | cytosol | 2.7.4.22 | 1151204.3.1031_15.peg | -
ADSS: Adenylosuccinate Synthase | L-aspartate + GTP + IMP -> N6-(1,2-Dicarboxyethyl)-AMP + GDP + 2 H+ + phosphate | cytosol | 6.3.4.4 | 1151204.3.2506.peg | -
CYTDK3: ITPcytidine 5-phosphotransferase | Cytidine + ITP(3-) -> CMP + H+ + IDP(3-) | cytosol | 2.7.4.14 | QA3_RS05500 | -
NDPK9: Nucleoside-Diphosphate Kinase (ATP:IDP) | ATP + IDP(3-) <-> ADP + ITP(3-) | cytosol | 2.7.4.6 | QA3_RS14145 | -
DADA: Deoxyadenosine Deaminase | 2-deoxyadenosine + H2O + H+ -> Deoxyinosine + Ammonium | cytosol | 3.5.4.4 | QA3_RS16715 | -
DADNK: Deoxyadenosine Kinase | ATP + 2-deoxyadenosine -> ADP + dAMP(2-) + H+ | cytosol | 2.7.1.145, 2.7.1.74, 2.7.1.76 | QA3_RS12670 and QA3_RS12670 | -
NTD6: 5-Nucleotidase (dAMP) | dAMP(2-) + H2O -> 2-deoxyadenosine + phosphate | cytosol | 3.1.3.5, 3.1.3.89 | QA3_RS16440 | -
GK1: Guanylate Kinase (GMP:ATP) | ATP + GMP <-> ADP + GDP | cytosol | 2.7.4.8 | QA3_RS09385 or QA3_RS14900 | -
GMPR: GMP Reductase | GMP + 2 H+ + NADPH -> IMP + NADP+ + Ammonium | cytosol | 1.7.1.7 | 1151204.3.1060.peg | -
IMPD: IMP Dehydrogenase | H2O + IMP + NAD+ -> H+ + NADH + Xanthosine 5-phosphate | cytosol | 1.1.1.205 | 1151204.3.2599_19.peg or 1151204.3.750_19.peg | -
GMPS2: GMP Synthase | ATP + L-glutamine + H2O + Xanthosine 5-phosphate -> AMP + L-glutamate + GMP + 2 H+ + Diphosphate | cytosol | 6.3.5.2 | 1151204.3.2452_17.peg | -
NTD9: 5-Nucleotidase (GMP) | GMP + H2O -> Guanosine + phosphate | cytosol | 3.1.3.5 | QA3_RS16440 | -
GNNUC: Guanosine ribohydrolase | Guanosine + H2O -> Guanine + D-ribose | cytosol | 3.2.2.1 | QA3_RS07120 | -
NTD10: 5-Nucleotidase (XMP) | H2O + Xanthosine 5-phosphate -> phosphate + xanthosine | cytosol | 3.1.3.5 | QA3_RS16440 | -
XTSNH: Xanthosine hydrolase | H2O + xanthosine -> D-ribose + Xanthine | cytosol | 3.2.2.8 | QA3_RS07120 | -
NTD8: 5-Nucleotidase (dGMP) | dGMP + H2O -> Deoxyguanosine + phosphate | cytosol | 3.1.3.5, 3.1.3.89 | QA3_RS16440 | -
r0456: ATP:Deoxyguanosine 5-Phosphotransferase | ATP + Deoxyguanosine -> ADP + dGMP + H+ | cytosol | 2.7.1.113 | QA3_RS12670 and QA3_RS12670 | -

Genes: QA3_RS16440, QA3_RS15860, QA3_RS04225, 1151204.3.2654_17.peg, QA3_RS16965, QA3_RS09730, QA3_RS09850, 1151204.3.2506.peg, QA3_RS03860, QA3_RS13035, QA3_RS05500, QA3_RS16715, QA3_RS12670, QA3_RS14900, QA3_RS09385, QA3_RS10155, QA3_RS09195, QA3_RS16775, QA3_RS16780, QA3_RS16725, 1151204.3.1060.peg, 1151204.3.2452_17.peg, QA3_RS07120, QA3_RS09265, 1151204.3.2599_19.peg, 1151204.3.750_19.peg, QA3_RS14145, 1151204.3.2100_16.peg, QA3_RS05200, QA3_RS11320, QA3_RS11315, QA3_RS11310, QA3_RS10105, 1151204.3.444_20.peg, 1151204.3.1031_15.peg